Chlorocyclohexane and chlorobenzene degradation in Achromobacter xylosoxidans (strain A8)
Subsystem of Path2Models BMID000000141388, a genome-scale metabolic model of Achromobacter xylosoxidans (strain A8). It holds 25 reactions and 27 genes.
The model assigns no subsystems; reactions are grouped by the KEGG pathway of their KEGG reaction, so a group may be only a fragment of its pathway. Arrows are two-way because the pipeline did not curate directions.

- H2O + NADP(+) + benzene-1,2,4-triol <=> H(+) + hydroquinone + dioxygen + NADPH in the intracellular. R06851 (EC 1.14.13.-), encoded by AXYL_02581.
- 2 H(+) + 2-chloro-cis,cis-muconate(2-) <=> 3-chlorocatechol + dioxygen in the intracellular. catechol:oxygen 1,2-oxidoreductase (EC 1.13.11.1), encoded by AXYL_01798 or AXYL_03110 or AXYL_04213.
- H(+) + 2,3,5-trichloro-cis,cis-muconate(2-) <=> dioxygen + 3,4,6-trichlorocatechol in the intracellular. catechol:oxygen 1,2-oxidoreductase (EC 1.13.11.1), encoded by AXYL_01798 or AXYL_03110 or AXYL_04213.
- H(+) + NADH(2-) + benzene + dioxygen <=> cis-1,2-dihydrobenzene-1,2-diol + NAD(+) in the intracellular. benzene,NADH:oxygene 1,2-oxidoreductase (EC 1.14.12.3), encoded by AXYL_00937 or AXYL_01296 or AXYL_02470 or AXYL_02471 or AXYL_06577.
- H2O + 2,6-dichloro-p-hydroquinone + NAD(+) <=> H(+) + NADH(2-) + dioxygen + 2,6-dichlorophenol in the intracellular. R05448 (EC 1.14.13.-), encoded by AXYL_02581.
- H2O + 2,6-dichloro-p-hydroquinone + Cl(-) + 2 NAD(+) <=> H(+) + 2 NADH(2-) + dioxygen + 2,4,6-trichlorophenol in the intracellular. R05449 (EC 1.14.13.-), encoded by AXYL_02581.
- H2O + Cl(-) + 5-chlorohydroxyquinol + 2 NAD(+) <=> H(+) + 2 NADH(2-) + 2,5-dichloro-p-quinol + dioxygen in the intracellular. R05446 (EC 1.14.13.-), encoded by AXYL_01296 or AXYL_02470.
- H2O + 3,5-dichlorocatechol + NADP(+) <=> H(+) + 2,4-dichlorophenol + dioxygen + NADPH in the intracellular. 2,4-dichlorophenol,NADPH:oxygen oxidoreductase(6-hydroxylating) (EC 1.14.13.20), encoded by AXYL_03121 or MetaCyc_GJUB_3121_MONOMER.
- 2 H(+) + 2,5-dichloro-cis,cis-muconate <=> dioxygen + 3,6-Dichlorocatechol in the intracellular. R05409 (EC 1.13.11.-), encoded by AXYL_06561.
- H2O + 4-chlorocatechol + NADP(+) <=> H(+) + dioxygen + 4-chlorophenol + NADPH in the intracellular. 4-chlorophenol,NADPH:oxygen oxidoreductase (6-hydroxylating) (EC 1.14.13.-, 1.14.13.20), encoded by AXYL_03121.
- 2 H(+) + 3-chloro-cis,cis-muconate(2-) <=> 4-chlorocatechol + dioxygen in the intracellular. R04258 (EC 1.13.11.1), encoded by AXYL_01798 or AXYL_03110 or AXYL_04213.
- H(+) + tetrachloro-cis,cis-muconate(2-) <=> dioxygen + tetrachlorocatechol in the intracellular. tetrachlorocatechol:oxygen 1,2-oxidoreductase (EC 1.13.11.1), encoded by AXYL_01798 or AXYL_03110 or AXYL_04213.
- H2O + trans-dienelactone <=> H(+) + maleylacetate in the intracellular. 4-carboxymethylenebut-2-en-4-olide lactonohydrolase (EC 3.1.1.45), encoded by AXYL_00593 or AXYL_01807 or AXYL_01824 or AXYL_05179 or AXYL_06558 or MetaCyc_GJUB_2336_MONOMER or MetaCyc_GJUB_6812_MONOMER or MetaCyc_GJUB_593_MONOMER or MetaCyc_GJUB_1807_MONOMER or MetaCyc_GJUB_1824_MONOMER or MetaCyc_GJUB_5179_MONOMER.
- H2O + 4-carboxylatomethylenebut-2-en-4-olide <=> H(+) + maleylacetate in the intracellular. 4-Carboxymethylenebut-2-en-4-olide lactonohydrolase (EC 3.1.1.45), encoded by AXYL_00593 or AXYL_01807 or AXYL_01824 or AXYL_05179 or AXYL_06558 or MetaCyc_GJUB_2336_MONOMER or MetaCyc_GJUB_6812_MONOMER or MetaCyc_GJUB_593_MONOMER or MetaCyc_GJUB_1807_MONOMER or MetaCyc_GJUB_1824_MONOMER or MetaCyc_GJUB_5179_MONOMER.
- H2O + 2,5-dichloro-trans-dienelactone <=> H(+) + 2,5-dichloro-4-oxohex-2-enedioate(2-) in the intracellular. 4-carboxymethylenebut-2-en-4-olide lactonohydrolase (EC 3.1.1.45), encoded by AXYL_00593 or AXYL_01807 or AXYL_01824 or AXYL_05179 or AXYL_06558.
- H2O + cis-2-chloro-4-carboxylatomethylenebut-2-en-1,4-olide <=> H(+) + 2-chloromaleylacetate in the intracellular. R05511 (EC 3.1.1.45), encoded by AXYL_00593 or AXYL_01807 or AXYL_01824 or AXYL_05179 or AXYL_06558.
- 2,5-dichloro-cis,cis-muconate <=> trans-2-chloro-4-carboxylatomethylenebut-2-en-1,4-olide(1-) + Cl(-) in the intracellular. R05392 (EC 5.5.1.7), encoded by AXYL_06560.
- Cl(-) + trans-dienelactone <=> 2-chloro-cis,cis-muconate(2-) in the intracellular. 2-chloro-2,5-dihydro-5-oxofuran-2-acetate lyase (decyclizing) (EC 5.5.1.7), encoded by AXYL_06560.
- H(+) + glycolate + Cl(-) <=> chloroacetate + H2O in the intracellular. Chloroacetic acid halidohydrolase (EC 3.8.1.10, 3.8.1.2, 3.8.1.3, 3.8.1.9), encoded by AXYL_06235.
- Cl(-) + 2,5-dichloro-trans-dienelactone <=> 2,3,5-trichloro-cis,cis-muconate(2-) in the intracellular. 2-chloro-2,5-dihydro-5-oxofuran-2-acetate lyase (EC 5.5.1.7), encoded by AXYL_06560.
- H(+) + 3-chloro-cis,cis-muconate(2-) <=> CO(2) + Cl(-) + protoanemonin in the intracellular. R05390 (EC 5.5.1.1), encoded by AXYL_01797.
- H2O + protoanemonin <=> H(+) + cis-Acetylacrylate in the intracellular. Protoanemonin lactonohydrolase (EC 3.1.1.45), encoded by AXYL_00593 or AXYL_01807 or AXYL_01824 or AXYL_05179 or AXYL_06558.
- Cl(-) + 2,3,5-Trichlorodienelactone <=> tetrachloro-cis,cis-muconate(2-) in the intracellular. 2,3,5-trichlorodienelactone lyase (decyclizing) (EC 5.5.1.7), encoded by AXYL_06560.
- H(+) + 3-chloro-cis,cis-muconate(2-) <=> (2-chloro-5-oxo-2,5-dihydro-2-furyl)acetate in the intracellular. 2-Chloro-2,5-dihydro-5-oxofuran-2-acetate lyase (decyclizing) (EC 5.5.1.7), encoded by AXYL_06560 or MetaCyc_GJUB_6814_MONOMER.
- H2O + 2,3,5-Trichlorodienelactone <=> H(+) + 2,3,5-trichloromaleylacetic acid in the intracellular. 2,3,5-trichlorodienelactone lactonohydrolase (EC 3.1.1.45), encoded by AXYL_00593 or AXYL_01807 or AXYL_01824 or AXYL_05179 or AXYL_06558.